KBase model GCF_000092225.1: Terpenoid backbone biosynthesis
Organism: Tsukamurella paurometabola DSM 20162
12 reactions and 7 genes.
The model file names no subsystems; reactions are grouped by the subsystem or pathway that their identifiers have in BiGG, VMH, KEGG or MetaCyc, so a group may be only a fragment of its pathway.

1. dimethyallyl diphosphate:NADP+ oxidoreductase, EC 1.17.1.2
   NADPH + H+ + 1-Hydroxy-2-methyl-2-butenyl 4-diphosphate => H2O + NADP + DMAPP  (cytosol)
   Genes: TPAU_RS15570

2. Dimethylallyl-diphosphate:isopentenyl-diphosphate, EC 2.5.1.1
   Isopentenyldiphosphate + DMAPP => PPi + H+ + Geranyldiphosphate  (cytosol)
   Genes: TPAU_RS13315

3. Geranyl-diphosphate:isopentenyl-diphosphate geranyltrans-transferase, EC 2.5.1.10
   Isopentenyldiphosphate + Geranyldiphosphate => PPi + H+ + Farnesyldiphosphate  (cytosol)
   Genes: TPAU_RS03600 or TPAU_RS13315

4. trans,trans-Farnesyl-diphosphate:isopentenyl-diphosphate farnesyltranstransferase, EC 2.5.1.29
   Isopentenyldiphosphate + Farnesyldiphosphate => PPi + H+ + Geranylgeranyl diphosphate  (cytosol)
   Genes: TPAU_RS03600 or TPAU_RS13315

5. Undecaprenyl diphosphate synthase, EC 2.5.1.31
   8 Isopentenyldiphosphate + Farnesyldiphosphate => 8 PPi + 8 H+ + Bactoprenyl diphosphate  (cytosol)

6. 1-Deoxy-D-xylulose-5-phosphate isomeroreductase, EC 1.1.1.267
   NADP + 2-C-methyl-D-erythritol4-phosphate <=> NADPH + H+ + 1-deoxy-D-xylulose5-phosphate  (cytosol)
   Genes: TPAU_RS08440

7. 1-hydroxy-2-methyl-2-(E)-butenyl 4-diphosphate reductase (dmpp), EC 1.17.1.2
   NADH + H+ + 1-Hydroxy-2-methyl-2-butenyl 4-diphosphate => H2O + NAD + DMAPP  (cytosol)
   Genes: TPAU_RS15570

8. isopentenyl-diphosphate:NAD+ oxidoreductase, EC 1.17.1.2
   NADH + H+ + 1-Hydroxy-2-methyl-2-butenyl 4-diphosphate => H2O + NAD + Isopentenyldiphosphate  (cytosol)
   Genes: TPAU_RS15570

9. CTP: 2-C-Methyl-D-erythritol 4-phosphate cytidylyltransferase, EC 2.7.7.60
   CTP + 2-C-methyl-D-erythritol4-phosphate <=> PPi + 4--cytidine5-diphospho-2-C-methyl-D-erythritol  (cytosol)
   Genes: TPAU_RS02955

10. ATP:4-(Cytidine 5'-diphospho)-2-C-methyl-D-erythritol 2-phosphotransferase, EC 2.7.1.148
   ATP + 4--cytidine5-diphospho-2-C-methyl-D-erythritol <=> ADP + H+ + 2-phospho-4--cytidine5-diphospho-2-C-methyl-D-erythritol  (cytosol)
   Genes: TPAU_RS16145

11. 2-Phospho-4-(cytidine 5'-diphospho)-2-C-methyl-D-erythritol CMP-lyase (cyclizing), EC 4.6.1.12
   2-phospho-4--cytidine5-diphospho-2-C-methyl-D-erythritol <=> CMP + 2-C-methyl-D-erythritol2-4-cyclodiphosphate  (cytosol)
   Genes: TPAU_RS02960

12. isopentenyl-diphosphate:NAD(P)+ oxidoreductase, EC 1.17.1.2
   NADPH + H+ + 1-Hydroxy-2-methyl-2-butenyl 4-diphosphate => H2O + NADP + Isopentenyldiphosphate  (cytosol)
   Genes: TPAU_RS15570

Genes: TPAU_RS15570, TPAU_RS03600, TPAU_RS13315, TPAU_RS08440, TPAU_RS02960, TPAU_RS16145, TPAU_RS02955